Arginine and proline metabolism in Staphylococcus aureus A9635
Subsystem of AGORA2 Staphylococcus aureus A9635, a genome-scale metabolic model of Staphylococcus aureus A9635, version 2.01. It holds 25 reactions and 29 genes.

reaction | equation | compartment | EC | gene rule | PMID
5DOAN: 5-deoxyadenosine nuclosidase | 5-Deoxyadenosine + H2O -> 5-deoxyribose + Adenine | cytosol | - | - | -
ACOTA: acetylornithine transaminase | N(2)-acetyl-L-ornithine + 2-Oxoglutarate <-> 2-acetamido-5-oxopentanoate + L-glutamate | cytosol | 2.6.1.11 | 553583.3.1724_7.peg or 553583.3.1822_7.peg or 553583.3.1833_7.peg | -
ORNTAC: ornithine transacetylase | N(2)-acetyl-L-ornithine + L-glutamate <-> N-acetyl-L-glutamate(2-) + Ornithine | cytosol | 2.3.1.35 | 553583.3.350_17.peg | -
ACGK: acetylglutamate kinase | N-acetyl-L-glutamate(2-) + ATP -> N-acetyl-L-gamma-glutamyl phosphate(3-) + ADP | cytosol | 2.7.2.8 | 553583.3.1821_19_1.peg | -
ORNCD: ornithine cyclodeaminase | Ornithine -> Ammonium + L-proline | cytosol | 4.3.1.12 | 553583.3.1757.peg | -
P5CRyr: L-ProlineNADP+ 5-oxidoreductase | NADP+ + L-proline <-> 1-Pyrroline-5-carboxylate + 2 H+ + NADPH | cytosol | 1.5.1.2 | SALG_RS09115 | -
PRO1x: L-ProlineNAD+ 5-Oxidoreductase | NAD+ + L-proline -> 1-Pyrroline-5-carboxylate + 2 H+ + NADH | cytosol | 1.5.1.2, 1.5.99.8 | SALG_RS09115 | -
PROD2: Proline Dehydrogenase | FAD + L-proline -> 1-Pyrroline-5-carboxylate + FADH2 + H+ | cytosol | 1.5.-.-, 1.5.99.8 | SALG_RS14440 | -
ORNTA: ornithine transaminase | 2-Oxoglutarate + Ornithine -> L-Glutamate 5-semialdehyde + L-glutamate | cytosol | 2.6.1.13 | SALG_RS15030 | -
ADMDC: Adenosylmethionine Decarboxylase | S-Adenosyl-L-methionine + H+ -> S-Adenosylmethioninamine + CO2 | cytosol | 4.1.1.50 | - | -
ALPHNH: allophanate hydrolase | Allophanate + H2O + 3 H+ -> 2 CO2 + 2 Ammonium | cytosol | 3.5.1.54 | (SALG_RS10200 or SALG_RS13635) and (SALG_RS10205 or SALG_RS13630) | -
AMID: amidase | 4-Guanidinobutanamide + H2O -> 4-Guanidinobutanoate + Ammonium | cytosol | 3.5.1.4 | SALG_RS07260 | -
AMID2: amidase | H2O + 2-Phenylacetamide -> Ammonium + phenylacetate | cytosol | 3.5.1.4 | SALG_RS07260 | -
AMID4: amidase | Acetamide + H2O -> Acetate + Ammonium | cytosol | 3.5.1.4 | SALG_RS07260 | -
AMID5: amidase | Acrylamide + H2O -> acrylate + Ammonium | cytosol | 3.5.1.4 | SALG_RS07260 | -
ARGDA: Arginine deiminase | L-arginine + H2O -> L-citrulline + Ammonium | cytosol | 3.5.3.6 | SALG_RS17235 | -
ARGDC: arginine decarboxylase | L-arginine + H+ -> agmatinium(2+) + CO2 | cytosol | 4.1.1.19 | SALG_RS16035 | -
AGMT: agmatinase | agmatinium(2+) + H2O -> Putrescine + Urea | cytosol | 3.5.3.11 | - | -
UREA: urease | H2O + 2 H+ + Urea -> CO2 + 2 Ammonium | cytosol | 3.5.1.5 | (SALG_RS06780 and SALG_RS06770 and SALG_RS06775) or (SALG_RS06785 and SALG_RS06790 and SALG_RS06795 and SALG_RS06800) | -
CBMKr: Carbamate kinase | ATP + CO2 + Ammonium <-> ADP + Carbamoyl phosphate + 2 H+ | cytosol | 2.7.2.2 | SALG_RS17220 or SALG_RS12365 | -
EHGLAT: L-Erythro-4-Hydroxyglutamate:2-Oxoglutarate Aminotransferase | 2-Oxoglutarate + erythro-4-hydroxy-L-glutamate(1-) -> 4-hydroxy-2-oxoglutarate(2-) + L-glutamate | cytosol | 2.6.1.1 | SALG_RS08270 or SALG_RS14645 | -
MTAN: methylthioadenosine nucleosidase | 5-Methylthioadenosine + H2O -> 5-Methylthio-D-ribose + Adenine | cytosol | 3.2.2.16 | SALG_RS13590 and SALG_RS13590 | -
NOS1: Nitric Oxide Synthase (Intermediate Forming) | L-arginine + H+ + NADPH + O2 -> H2O + NADP+ + N-(omega)-Hydroxyarginine | cytosol | 1.14.13.39 | SALG_RS08150 | -
NWHARGOX: N-(omega)-Hydroxyarginine,NADPH:oxygen oxidoreductase (nitric-oxide-forming) | NADPH + 2 N-(omega)-Hydroxyarginine + 2 O2 -> 2 L-citrulline + 2 H2O + H+ + NADP+ + 2 Nitric oxide | cytosol | 1.14.13.165 | SALG_RS08150 | -
PROD3: Proline dehydrogenase (trans-4-Hydroxy-L-proline) | trans-4-hydroxy-L-proline + FAD <-> L-1-Pyrroline-3-hydroxy-5-carboxylate + FADH2 + H+ | cytosol | 1.5.99.8 | SALG_RS14440 | -

Genes: 553583.3.1821_19_1.peg, 553583.3.1724_7.peg, 553583.3.1822_7.peg, 553583.3.1833_7.peg, SALG_RS10200, SALG_RS13635, SALG_RS10205, SALG_RS13630, SALG_RS07260, SALG_RS17235, SALG_RS16035, SALG_RS17220, SALG_RS12365, SALG_RS08270, SALG_RS14645, SALG_RS13590, SALG_RS08150, 553583.3.1757.peg, SALG_RS15030, 553583.3.350_17.peg, SALG_RS09115, SALG_RS14440, SALG_RS06780, SALG_RS06770, SALG_RS06775, SALG_RS06785, SALG_RS06790, SALG_RS06795, SALG_RS06800